Glucosinolate biosynthesis in Acinetobacter baumannii (strain ACICU)
Subsystem of Path2Models BMID000000140255, a genome-scale metabolic model of Acinetobacter baumannii (strain ACICU). It holds 3 reactions and 4 genes.
The model assigns no subsystems; reactions are grouped by the KEGG pathway of their KEGG reaction, so a group may be only a fragment of its pathway. Arrows are two-way because the pipeline did not curate directions.

1. L-Valine:2-oxoglutarate aminotransferase (MNXR32586_i), EC 2.6.1.42, 2.6.1.6
   3-methyl-2-oxobutanoate + L-glutamate <-> L-valine zwitterion + 2-oxoglutarate  (intracellular)
   Genes: ACICU_03155 or ACICU_01506 or MetaCyc_GI27_2854_MONOMER or MetaCyc_GI27_3209_MONOMER

2. L-Isoleucine:2-oxoglutarate aminotransferase (MNXR31743_i), EC 2.6.1.42, 2.6.1.67
   2-oxoglutarate + L-isoleucine zwitterion <-> (S)-3-methyl-2-oxovalerate + L-glutamate  (intracellular)
   Genes: ACICU_03155 or MetaCyc_GI27_2854_MONOMER or MetaCyc_GI27_3209_MONOMER

3. L-Leucine:2-oxoglutarate aminotransferase (MNXR31792_i), EC 2.6.1.42, 2.6.1.6, 2.6.1.67
   4-methyl-2-oxopentanoate + L-glutamate <-> L-leucine zwitterion + 2-oxoglutarate  (intracellular)
   Genes: ACICU_03155 or MetaCyc_GI27_2854_MONOMER or MetaCyc_GI27_3209_MONOMER

Genes: ACICU_03155, ACICU_01506, MetaCyc_GI27_2854_MONOMER, MetaCyc_GI27_3209_MONOMER